One subsystem of Microcystis_aeruginosa_PCC_9432_net_KBase_model (jackmeersman/ComputationalBiologyResearch), a genome-scale metabolic model of Microcystis aeruginosa PCC 9432: 3 reactions and 5 genes.
The model file names no subsystems; reactions are grouped by the subsystem or pathway that their identifiers have in BiGG, VMH, KEGG or MetaCyc, so a group may be only a fragment of its pathway.

reaction | equation | compartment | EC | gene rule | PMID
trans-3-Chloro-2-propene-1-ol:NAD+ oxidoreductase | NAD + trans-3-Chloro-2-propene-1-ol ⇌ NADH + H+ + 3-Chloroallyl aldehyde | cytosol_0 | 1.1.1.1 | kb|g.24951.CDS.2083 or kb|g.24951.CDS.3416 | -
cis-3-Chloro-2-propene-1-ol:NAD+ oxidoreductase | NAD + cis-3-Chloro-2-propene-1-ol ⇌ NADH + H+ + cis-3-Chloroallyl aldehyde | cytosol_0 | 1.1.1.1 | kb|g.24951.CDS.2083 or kb|g.24951.CDS.3416 | -
dichloromethane chloride lyase adding H2O chloride hydrolysing formaldehyde forming | H2O + Dichloromethane ⇌ Formaldehyde + 2 H+ + 2 Cl- | cytosol_0 | 4.5.1.3 | kb|g.24951.CDS.3253 or kb|g.24951.CDS.5054 or kb|g.24951.CDS.2547 | -

Genes: kb|g.24951.CDS.2083, kb|g.24951.CDS.3416, kb|g.24951.CDS.3253, kb|g.24951.CDS.5054, kb|g.24951.CDS.2547

Subsystem: Chloroalkane and chloroalkene degradation